AGORA2 Enterococcus casseliflavus EC20: Others
Organism: Enterococcus casseliflavus EC20
4 reactions and 10 genes.

- Malonate + proton => Acetate + Carbon dioxide in the cytosol. Malonate decarboxylase (EC 4.1.1.89), encoded by unknown gene and ECBG_RS0103360 and ECBG_RS0103355 and ECBG_RS0103370 and ECBG_RS0103365 and unknown genes.
- Water + Trimetaphosphate <=> proton + triphosphate(5-) in the cytosol. Trimetaphosphate hydrolase, encoded by P0G38_RS17110.
- ATP + Dephospho-CoA + proton <=> Adenine + 2-(5-triphosphoribosyl)-3-dephospho-CoA in the cytosol. triphosphoribosyl-dephospho-CoA synthase, encoded by ECBG_RS0103705 or P0G38_RS04605 or ECBG_RS0109795 or upp.
- Water + Peptide-L-methionine + Oxidized thioredoxin <=> Peptide-L-methionine (R)-S-oxide + Reduced thioredoxin in the cytosol. Peptide-methionine thioredoxin-disulfide S-oxidoreductase, encoded by ECBG_RS0113405.

Genes: ECBG_RS0103360, ECBG_RS0103355, ECBG_RS0103370, ECBG_RS0103365, P0G38_RS17110, ECBG_RS0103705, P0G38_RS04605, ECBG_RS0109795, upp, ECBG_RS0113405